Valine, leucine and isoleucine metabolism in Saccharomyces cerevisiae S288C
Subsystem of The Consensus Genome-Scale Metabolic Model of Yeast (hongzhonglu/digital_cell_course), a genome-scale metabolic model of Saccharomyces cerevisiae S288C. It holds 20 reactions and 10 genes.

1. 2-aceto-2-hydroxybutanoate synthase (r_0016), EC 2.2.1.6
   2-oxobutanoate + H+ + pyruvate → (S)-2-acetyl-2-hydroxybutanoate + CO2  (mitochondrion)
   Genes: (ILV6 and ILV2) or ILV2
   Evidence: PMID 8972574

2. ketol-acid reductoisomerase (2-aceto-2-hydroxybutanoate) (r_0669), EC 1.1.1.86
   (S)-2-acetyl-2-hydroxybutanoate + H+ + NADPH → (2R,3R)-2,3-dihydroxy-3-methylpentanoate + NADP(+)  (mitochondrion)
   Genes: ILV5
   Evidence: PMID 3027658

3. dihydroxy-acid dehydratase (2,3-dihydroxy-3-methylpentanoate) (r_0353), EC 4.2.1.9
   (2R,3R)-2,3-dihydroxy-3-methylpentanoate → (S)-3-methyl-2-oxopentanoate + H2O  (mitochondrion)
   Genes: ILV3
   Evidence: PMID 14576278

4. isoleucine transaminase (r_0664), EC 2.6.1.42
   2-oxoglutarate + L-isoleucine ⇌ (S)-3-methyl-2-oxopentanoate + L-glutamate  (mitochondrion)
   Genes: BAT1
   Evidence: PMID 8798704

5. leucine transaminase (r_0700), EC 2.6.1.42
   2-oxoglutarate + L-leucine ⇌ 4-methyl-2-oxopentanoate + L-glutamate  (mitochondrion)
   Genes: BAT1
   Evidence: PMID 8798704

6. valine transaminase, mitochondiral (r_1088), EC 2.6.1.42
   2-oxoglutarate + L-valine ⇌ 3-methyl-2-oxobutanoate + L-glutamate  (mitochondrion)
   Genes: BAT1
   Evidence: PMID 9748245

7. 2-isopropylmalate synthase (r_0025), EC 2.3.3.13
   3-methyl-2-oxobutanoate + acetyl-CoA + H2O → 2-isopropylmalate + CoA + H+  (mitochondrion)
   Genes: LEU4
   Evidence: PMID 6090272

8. 2-oxo-4-methyl-3-carboxypentanoate decarboxylation (r_0030), EC 2.6.1.42
   (2S)-2-isopropyl-3-oxosuccinate + H+ → 4-methyl-2-oxopentanoate + CO2  (mitochondrion)

9. 3-isopropylmalate dehydratase (r_0060), EC 4.2.1.33
   (2R,3S)-3-isopropylmalate ⇌ 2-isopropylmaleic acid + H2O  (cytoplasm)
   Genes: LEU1
   Evidence: PMID 3071717

10. 2-isopropylmalate hydratase (r_0023), EC 4.2.1.33
   2-isopropylmaleic acid + H2O ⇌ 2-isopropylmalate  (cytoplasm)
   Genes: LEU1
   Evidence: PMID 3071717

11. 3-isopropylmalate dehydrogenase (r_0061), EC 1.1.1.85
   (2R,3S)-3-isopropylmalate + NAD → (2S)-2-isopropyl-3-oxosuccinate + H+ + NADH  (cytoplasm)
   Genes: LEU2
   Evidence: PMID 6297759

12. 2-oxo-4-methyl-3-carboxypentanoate decarboxylation (r_0029), EC 2.6.1.42
   (2S)-2-isopropyl-3-oxosuccinate + H+ → 4-methyl-2-oxopentanoate + CO2  (cytoplasm)

13. leucine transaminase (r_0699), EC 2.6.1.42
   2-oxoglutarate + L-leucine ⇌ 4-methyl-2-oxopentanoate + L-glutamate  (cytoplasm)
   Genes: BAT2
   Evidence: PMID 9748245

14. isoleucine transaminase (r_0663), EC 2.6.1.42
   2-oxoglutarate + L-isoleucine ⇌ (S)-3-methyl-2-oxopentanoate + L-glutamate  (cytoplasm)
   Genes: BAT2
   Evidence: PMID 8798704

15. acetolactate synthase (r_0097), EC 2.2.1.6
   H+ + 2 pyruvate → 2-acetyllactic acid + CO2  (mitochondrion)
   Genes: (ILV6 and ILV2) or ILV2
   Evidence: PMID 8972574

16. acetohydroxy acid isomeroreductase (r_0096), EC 1.1.1.86
   2-acetyllactic acid + H+ + NADPH → (R)-2,3-dihydroxy-3-methylbutanoate + NADP(+)  (mitochondrion)
   Genes: ILV5
   Evidence: PMID 8972574

17. dihydroxy-acid dehydratase (2,3-dihydroxy-3-methylbutanoate) (r_0352), EC 4.2.1.9
   (R)-2,3-dihydroxy-3-methylbutanoate → 3-methyl-2-oxobutanoate + H2O  (mitochondrion)
   Genes: ILV3
   Evidence: PMID 14576278

18. 3-Hydroxy-2-methylpropanoyl-CoA hydrolase (r_4223), EC 3.1.2.4
   H2O + 3-hydroxy-2-methylpropanoyl-CoA → CoA + H+ + 3-hydroxy-2-methylpropanoate  (mitochondrion)
   Genes: EHD3
   Note: added after new annotation (PR #142) | rxnDirection curated (PR #227)

19. (2R,3S)-3-methylmalate:NAD+ oxidoreductase (r_4581), EC 1.1.1.-, 1.1.1.85
   NAD + (2R,3S)-3-methylmalate → 2-oxobutanoate + CO2 + NADH  (cytoplasm)
   Note: metabolites observed in metabolomics data (PR #156)

20. (S)-3-hydroxyisobutyryl-CoA hydrolase (r_4762), EC 3.1.2.4
   H2O + 3-hydroxyisobutyryl-CoA ⇌ CoA + H+ + 3-hydroxyisobutyrate  (mitochondrion)
   Genes: EHD3
   Note: New rxns from databases curation (PR #304)